# Biosynthesis of nucleotide sugars - Drechmeria coniospora
KEGG pathway dcon01250
Organism: Drechmeria coniospora (Eukaryotes > Fungi > Ascomycetes > Sordariomycetes)
Derived from the reference map by orthology, which does not show that the pathway is active here.
Class: Pathway map

[UDP-GlcNAc biosynthesis, eukaryotes, Fru-6P => UDP-GlcNAc (module M00892, complete in this genome)]
1. D-Fructose 6-phosphate => D-Glucosamine 6-phosphate. L-Glutamine + D-Fructose 6-phosphate <=> L-Glutamate + D-Glucosamine 6-phosphate (R00768, EC 2.6.1.16). Catalysed by glutamine---fructose-6-phosphate transaminase (isomerizing): DCS_07396 (63720039).
2. D-Glucosamine 6-phosphate => N-Acetyl-D-glucosamine 6-phosphate. Acetyl-CoA + D-Glucosamine 6-phosphate <=> CoA + N-Acetyl-D-glucosamine 6-phosphate (R02058, EC 2.3.1.4). Catalysed by glucosamine-phosphate N-acetyltransferase: DCS_03290 (63715933), DCS_03996 (63716639).
3. N-Acetyl-D-glucosamine 6-phosphate <=> N-Acetyl-alpha-D-glucosamine 1-phosphate (R08193, EC 5.4.2.3). Catalysed by phosphoacetylglucosamine mutase: DCS_07458 (63720101).
4. N-Acetyl-alpha-D-glucosamine 1-phosphate => UDP-N-acetyl-alpha-D-glucosamine. UTP + N-Acetyl-alpha-D-glucosamine 1-phosphate <=> Diphosphate + UDP-N-acetyl-alpha-D-glucosamine (R00416, EC 2.7.7.23). Catalysed by UDP-N-acetylglucosamine/UDP-N-acetylgalactosamine diphosphorylase: DCS_06646 (63719289).

[UDP-Glc biosynthesis, Glc => UDP-Glc (module M00549, complete in this genome)]
1. alpha-D-Glucose => alpha-D-Glucose 6-phosphate. ATP + alpha-D-Glucose <=> ADP + alpha-D-Glucose 6-phosphate (R01786, EC 2.7.1.1). Catalysed by hexokinase: DCS_02155 (63714798), DCS_04718 (63717361), DCS_06908 (63719551).
2. alpha-D-Glucose 6-phosphate => D-Glucose 1-phosphate. D-Glucose 1-phosphate <=> alpha-D-Glucose 6-phosphate (R00959, EC 5.4.2.2). Catalysed by phosphoglucomutase: DCS_03889 (63716532).
3. D-Glucose 1-phosphate => UDP-glucose. UTP + D-Glucose 1-phosphate <=> Diphosphate + UDP-glucose (R00289, EC 2.7.7.9). Catalysed by UTP--glucose-1-phosphate uridylyltransferase: DCS_04700 (63717343).

[GDP-Man biosynthesis, Man => GDP-Man (module M01015, complete in this genome)]
1. D-Mannose => D-Mannose 6-phosphate. ATP + D-Mannose <=> ADP + D-Mannose 6-phosphate (R01326, EC 2.7.1.1). Catalysed by hexokinase: DCS_02155, DCS_04718, DCS_06908.
2. D-Mannose 6-phosphate <=> D-Mannose 1-phosphate (R01818, EC 5.4.2.8). Catalysed by phosphomannomutase: DCS_05219 (63717862).
3. D-Mannose 1-phosphate => GDP-mannose. GTP + D-Mannose 1-phosphate <=> Diphosphate + GDP-mannose (R00885, EC 2.7.7.13). Catalysed by mannose-1-phosphate guanylyltransferase: DCS_02270 (63714913), DCS_06964 (63719607).

[UDP-Gal biosynthesis, Gal => UDP-Gal (module M00554, complete in this genome)]
1. alpha-D-Galactose => alpha-D-Galactose 1-phosphate. ATP + alpha-D-Galactose <=> ADP + alpha-D-Galactose 1-phosphate (R01092, EC 2.7.1.6). Catalysed by galactokinase: DCS_06447 (63719090).
2. alpha-D-Galactose 1-phosphate => UDP-alpha-D-galactose. UDP-glucose + alpha-D-Galactose 1-phosphate <=> D-Glucose 1-phosphate + UDP-alpha-D-galactose (R00955, EC 2.7.7.12). Catalysed by UDPglucose--hexose-1-phosphate uridylyltransferase: DCS_02512 (63715155).

[UDP-Galf biosynthesis, UDP-Glc => UDP-Galf (module M01004, complete in this genome)]
1. UDP-glucose <=> UDP-alpha-D-galactose (R00291, EC 5.1.3.2). Catalysed by UDP-glucose 4-epimerase: DCS_01957 (63714600), DCS_02494 (63715137).
2. UDP-alpha-D-galactose <=> UDP-alpha-D-galactofuranose (R00505, EC 5.4.99.9). Catalysed by UDP-galactopyranose mutase: DCS_07224 (63719867).

[Further reactions]
- N-Acetyl-alpha-D-galactosamine 1-phosphate => UDP-N-acetyl-D-galactosamine. UTP + N-Acetyl-alpha-D-galactosamine 1-phosphate <=> Diphosphate + UDP-N-acetyl-D-galactosamine (R10183, EC 2.7.7.83). Catalysed by UDP-N-acetylglucosamine/UDP-N-acetylgalactosamine diphosphorylase: DCS_06646.
- UDP-glucose => UDP-glucuronate. UDP-glucose + H2O + 2 NAD+ <=> UDP-glucuronate + 2 NADH + 2 H+ (R00286, EC 1.1.1.22). Catalysed by UDPglucose 6-dehydrogenase: DCS_02961 (63715604).
- alpha-D-Glucose 6-phosphate <=> D-Fructose 6-phosphate (R13199, EC 5.3.1.9). Catalysed by glucose-6-phosphate isomerase: DCS_04427 (63717070).
- D-Fructose => D-Fructose 6-phosphate. ATP + D-Fructose <=> ADP + D-Fructose 6-phosphate (R00760, EC 2.7.1.1). Catalysed by hexokinase: DCS_02155, DCS_04718, DCS_06908.
- D-Glucosamine => D-Glucosamine 6-phosphate. ATP + D-Glucosamine <=> ADP + D-Glucosamine 6-phosphate (R01961, EC 2.7.1.1). Catalysed by hexokinase: DCS_02155, DCS_04718, DCS_06908.

[Modules complete in this genome]
- UDP-Glc biosynthesis, Glc => UDP-Glc (M00549)
- UDP-Gal biosynthesis, Gal => UDP-Gal (M00554)
- UDP-GlcNAc biosynthesis, eukaryotes, Fru-6P => UDP-GlcNAc (M00892)
- UDP-Galf biosynthesis, UDP-Glc => UDP-Galf (M01004)
- GDP-Man biosynthesis, Man => GDP-Man (M01015)
